Path2Models BMID000000141677: Amino sugar and nucleotide sugar metabolism
Organism: Azotobacter vinelandii (strain DJ / ATCC BAA-1303)
32 reactions and 48 genes.
The model assigns no subsystems; reactions are grouped by the KEGG pathway of their KEGG reaction, so a group may be only a fragment of its pathway. Arrows are two-way because the pipeline did not curate directions.

1. UDP-glucose 4-epimerase (MNXR55998_i), EC 5.1.3.2
   UDP-D-glucose(2-) <-> UDP-alpha-D-galactose  (intracellular)
   Genes: Avin_06580 or Avin_44740 or MetaCyc_GJ0M_4475_MONOMER

2. UDP-glucose:alpha-D-galactose-1-phosphate uridylyltransferase (MNXR56013_i), EC 2.7.7.12
   alpha-D-galactose 1-phosphate(2-) + UDP-D-glucose(2-) <-> alpha-D-glucose 1-phosphate(2-) + UDP-alpha-D-galactose  (intracellular)

3. alpha-D-Glucose 1-phosphate 1,6-phosphomutase (MNXR34277_i), EC 5.4.2.10, 5.4.2.2, 5.4.2.5, 5.4.2.6, 5.4.2.8
   alpha-D-glucose 6-phosphate(2-) <-> alpha-D-glucose 1-phosphate(2-)  (intracellular)
   Genes: Avin_02910 or MetaCyc_GJ0M_288_MONOMER

4. UTP:alpha-D-glucose-1-phosphate uridylyltransferase (MNXR37123_i), EC 2.7.7.9
   H(+) + diphosphate(3-) + UDP-D-glucose(2-) <-> H(+) + UTP (3-) + alpha-D-glucose 1-phosphate(2-)  (intracellular)
   Genes: Avin_24990 or MetaCyc_GJ0M_2502_MONOMER

5. CTP:alpha-D-glucose-1-phosphate cytidylyltransferase (MNXR33817_i), EC 2.7.7.33
   H(+) + diphosphate(3-) + CDP-D-glucose(2-) <-> H(+) + CTP(3-) + alpha-D-glucose 1-phosphate(2-)  (intracellular)
   Genes: Avin_27780 or MetaCyc_GJ0M_2782_MONOMER

6. ATP:alpha-D-glucose-1-phosphate adenylyltransferase (MNXR33815_i), EC 2.7.7.27
   H(+) + ATP + alpha-D-glucose 1-phosphate(2-) <-> diphosphate(3-) + ADP-D-glucose  (intracellular)

7. GTP:alpha-D-mannose-1-phosphate guanylyltransferase (MNXR3412_i), EC 2.7.7.13
   H(+) + GTP + alpha-D-mannose 1-phosphate(2-) <-> diphosphate(3-) + GDP-alpha-D-mannose  (intracellular)
   Genes: Avin_10860 or MetaCyc_GJ0M_1085_MONOMER

8. GDP-D-mannose:NAD+ 6-oxidoreductase (MNXR6837_i), EC 1.1.1.132
   H2O + 2 NAD(+) + GDP-alpha-D-mannose <-> 3 H(+) + 2 NADH(2-) + GDP-D-mannuronate  (intracellular)
   Genes: Avin_10970 or MetaCyc_GJ0M_1096_MONOMER or MetaCyc_GJ0M_2996_MONOMER

9. UDP-glucose:NAD+ 6-oxidoreductase (MNXR24865_i), EC 1.1.1.22
   H2O + UDP-D-glucose(2-) + 2 NAD(+) <-> 3 H(+) + 2 NADH(2-) + UDP-alpha-D-glucuronate(3-)  (intracellular)
   Genes: Avin_12150 or Avin_27790 or MetaCyc_GJ0M_1215_MONOMER or MetaCyc_GJ0M_2783_MONOMER or MetaCyc_GJ0M_2996_MONOMER

10. UDP-N-acetylmuramate:NADP+ oxidoreductase (MNXR56251_i), EC 1.1.1.158
   H(+) + NADH(2-) + UDP-N-acetyl-3-O-(1-carboxylatovinyl)-alpha-D-glucosamine <-> UDP-N-acetyl-alpha-D-muramate + NAD(+)  (intracellular)
   Genes: Avin_14800

11. R06894 (MNXR60312_i), EC 1.1.1.-
   H2O + 2 NAD(+) + UDP-N-acetyl-alpha-D-galactosamine <-> 2 H(+) + H(+) + 2 NADH(2-) + UDP-N-2-acetamido-2-deoxy-alpha-D-glucuronate  (intracellular)
   Genes: Avin_29910

12. CDP-4-dehydro-3,6-dideoxy-D-glucose:NAD+ 3-oxydoreductase (MNXR15326_i), EC 1.17.1.1
   H(+) + NADH(2-) + CDP-4-dehydro-6-deoxy-D-glucose(2-) <-> CDP-4-dehydro-3,6-dideoxy-D-glucose(2-) + H2O + NAD(+)  (intracellular)
   Genes: Avin_42100 or Avin_47390

13. CDP-4-dehydro-3,6-dideoxy-D-glucose:NADP+ 3-oxydoreductase (MNXR15327_i), EC 1.17.1.1
   H(+) + CDP-4-dehydro-6-deoxy-D-glucose(2-) + NADPH <-> CDP-4-dehydro-3,6-dideoxy-D-glucose(2-) + H2O + NADP(+)  (intracellular)
   Genes: Avin_42100 or Avin_47390

14. UDP-N-acetylmuramate:NADP+ oxidoreductase (MNXR55988_i), EC 1.1.1.158
   H(+) + UDP-N-acetyl-3-O-(1-carboxylatovinyl)-alpha-D-glucosamine + NADPH <-> NADP(+) + UDP-N-acetyl-alpha-D-muramate  (intracellular)
   Genes: Avin_14800 or MetaCyc_GJ0M_1481_MONOMER

15. UDP-glucuronate 4-epimerase (MNXR5459_i), EC 5.1.3.6
   UDP-alpha-D-galacturonate <-> UDP-alpha-D-glucuronate(3-)  (intracellular)
   Genes: Avin_05410

16. GDP:D-mannose-1-phosphate guanylyltransferase (MNXR55693_i), EC 2.7.7.22
   H(+) + GDP-alpha-D-mannose + phosphate <-> H(+) + GDP(2-) + alpha-D-mannose 1-phosphate(2-)  (intracellular)
   Genes: Avin_10860 or MetaCyc_GJ0M_1085_MONOMER

17. D-mannose 6-phosphate 1,6-phosphomutase (MNXR4351_i), EC 5.4.2.8
   alpha-D-mannose 1-phosphate(2-) <-> D-mannopyranose 6-phosphate(2-)  (intracellular)
   Genes: Avin_02910 or MetaCyc_GJ0M_288_MONOMER

18. D-mannose-6-phosphate aldose-ketose-isomerase (MNXR35641_i), EC 5.3.1.8
   beta-D-fructofuranose 6-phosphate(2-) <-> D-mannopyranose 6-phosphate(2-)  (intracellular)
   Genes: Avin_10860 or MetaCyc_GJ0M_1085_MONOMER

19. UTP:N-acetyl-alpha-D-glucosamine-1-phosphate uridylyltransferase (MNXR5200_i), EC 2.7.7.23
   H(+) + diphosphate(3-) + UDP-N-acetyl-alpha-D-glucosamine(2-) <-> H(+) + UTP (3-) + N-acetyl-alpha-D-glucosamine 1-phosphate(2-)  (intracellular)
   Genes: Avin_51920 or MetaCyc_GJ0M_5169_MONOMER

20. Acetyl-CoA:D-glucosamine-1-phosphate N-acetyltransferase (MNXR2417_i), EC 2.3.1.157
   H(+) + CoA + N-acetyl-alpha-D-glucosamine 1-phosphate(2-) <-> acetyl-CoA(4-) + alpha-D-glucosamine 1-phosphate(1-)  (intracellular)
   Genes: Avin_51920 or MetaCyc_GJ0M_5169_MONOMER

21. D-Glucosamine 1-phosphate 1,6-phosphomutase (MNXR4183_i), EC 5.4.2.10, 5.4.2.2
   alpha-D-glucosamine 1-phosphate(1-) <-> 2-ammonio-2-deoxy-D-glucopyranose 6-phosphate(1-)  (intracellular)
   Genes: Avin_42860 or MetaCyc_GJ0M_4290_MONOMER

22. L-glutamine:D-fructose-6-phosphate isomerase (deaminating) (MNXR37162_i), EC 2.6.1.16
   L-glutamine zwitterion + beta-D-fructofuranose 6-phosphate(2-) <-> 2-ammonio-2-deoxy-D-glucopyranose 6-phosphate(1-) + L-glutamate  (intracellular)
   Genes: Avin_51890 or Avin_33150 or Avin_33190 or MetaCyc_GJ0M_5166_MONOMER

23. D-glucosamine-6-phosphate aminohydrolase (ketol isomerizing) (MNXR37125_i), EC 3.5.99.6
   H2O + 2-ammonio-2-deoxy-D-glucopyranose 6-phosphate(1-) <-> NH4(+) + beta-D-fructofuranose 6-phosphate(2-)  (intracellular)
   Genes: Avin_33150 or Avin_33190 or Avin_51890

24. alpha-D-Glucose 6-phosphate ketol-isomerase (MNXR35757_i), EC 5.3.1.9
   beta-D-fructofuranose 6-phosphate(2-) <-> alpha-D-glucose 6-phosphate(2-)  (intracellular)
   Genes: Avin_17650 or Avin_42740 or MetaCyc_GJ0M_1666_MONOMER or MetaCyc_GJ0M_1772_MONOMER or MetaCyc_GJ0M_4276_MONOMER

25. ATP:alpha-D-glucose 6-phosphotransferase (MNXR14890_i), EC 2.7.1.1, 2.7.1.2
   H(+) + alpha-D-glucose 6-phosphate(2-) + ADP <-> ATP + alpha-D-glucose  (intracellular)
   Genes: Avin_04130 or Avin_15690

26. Polyphosphate:D-glucose 6-phosphotransferase (MNXR14977_i), EC 2.7.1.63
   an oligophosphate + alpha-D-glucose <-> an oligophosphate + alpha-D-glucose 6-phosphate(2-)  (intracellular)
   Genes: Avin_04130 or Avin_15690

27. ATP:D-fructose 6-phosphotransferase (MNXR35952_i), EC 2.7.1.1, 2.7.1.4
   H(+) + ADP + beta-D-fructofuranose 6-phosphate(2-) <-> beta-D-fructofuranose + ATP  (intracellular)
   Genes: Avin_16610 or Avin_17670

28. UDP-N-acetyl-D-glucosamine 4-epimerase (MNXR55978_i), EC 5.1.3.2, 5.1.3.7
   UDP-N-acetyl-alpha-D-glucosamine(2-) <-> UDP-N-acetyl-alpha-D-galactosamine  (intracellular)
   Genes: Avin_29920

29. Phosphoenolpyruvate:UDP-N-acetyl-D-glucosamine 1-carboxyvinyl-transferase (MNXR55980_i), EC 2.5.1.7
   UDP-N-acetyl-alpha-D-glucosamine(2-) + phosphoenolpyruvate <-> UDP-N-acetyl-3-O-(1-carboxylatovinyl)-alpha-D-glucosamine + phosphate  (intracellular)
   Genes: Avin_12910 or MetaCyc_GJ0M_1290_MONOMER

30. chitobiose N-acetylglucosaminohydrolase (MNXR5635_i), EC 3.2.1.52
   N,N'-diacetylchitobiose + H2O <-> 2 N-acetyl-D-glucosamine  (intracellular)
   Genes: Avin_14540 or MetaCyc_GJ0M_1455_MONOMER

31. CDPglucose 4,6-hydro-lyase (MNXR15051_i), EC 4.2.1.45
   CDP-4-dehydro-6-deoxy-D-glucose(2-) + H2O <-> CDP-D-glucose(2-)  (intracellular)
   Genes: Avin_27770 or MetaCyc_GJ0M_2781_MONOMER

32. N-acetylmuramate 6-phosphate hydro-lyase (N-acetyl-D-glucosamine 6-phosphate forming) (MNXR393_i), EC 4.2.1.126
   (R)-lactate + N-acetyl-D-glucosamine 6-phosphate <-> N-acetyl-beta-muramate 6-phosphate + H2O  (intracellular)